Reactions with no subsystem in Komagataella phaffii GS115 (part 7 of 116)
Subsystem of pcSecPichia_NG (edkerk/pcSecYeastSpecies), a genome-scale metabolic model of Komagataella phaffii GS115. It holds 18053 reactions and 849 genes.

1267. FAS3_10_no_1_fwd_complex_formation
   PAS_chr1-1_0008_folding + PAS_chr1-4_0295_folding => FAS3_10_no_1_fwd_complex  (cytoplasm)

1268. FAS3_12_no_1_fwd_complex_formation
   PAS_chr1-1_0008_folding + PAS_chr1-4_0295_folding => FAS3_12_no_1_fwd_complex  (cytoplasm)

1269. FAS3_14_no_1_fwd_complex_formation
   PAS_chr1-1_0008_folding + PAS_chr1-4_0295_folding => FAS3_14_no_1_fwd_complex  (cytoplasm)

1270. FAS3_16_no_1_fwd_complex_formation
   PAS_chr1-1_0008_folding + PAS_chr1-4_0295_folding => FAS3_16_no_1_fwd_complex  (cytoplasm)

1271. FAS3_18_no_1_fwd_complex_formation
   PAS_chr1-1_0008_folding + PAS_chr1-4_0295_folding => FAS3_18_no_1_fwd_complex  (cytoplasm)

1272. FAS4_4_no_1_fwd_complex_formation
   PAS_chr1-1_0008_folding + PAS_chr1-4_0295_folding => FAS4_4_no_1_fwd_complex  (cytoplasm)

1273. FAS4_6_no_1_fwd_complex_formation
   PAS_chr1-1_0008_folding + PAS_chr1-4_0295_folding => FAS4_6_no_1_fwd_complex  (cytoplasm)

1274. FAS4_8_no_1_fwd_complex_formation
   PAS_chr1-1_0008_folding + PAS_chr1-4_0295_folding => FAS4_8_no_1_fwd_complex  (cytoplasm)

1275. FAS4_10_no_1_fwd_complex_formation
   PAS_chr1-1_0008_folding + PAS_chr1-4_0295_folding => FAS4_10_no_1_fwd_complex  (cytoplasm)

1276. FAS4_12_no_1_fwd_complex_formation
   PAS_chr1-1_0008_folding + PAS_chr1-4_0295_folding => FAS4_12_no_1_fwd_complex  (cytoplasm)

1277. FAS4_14_no_1_fwd_complex_formation
   PAS_chr1-1_0008_folding + PAS_chr1-4_0295_folding => FAS4_14_no_1_fwd_complex  (cytoplasm)

1278. FAS4_16_no_1_fwd_complex_formation
   PAS_chr1-1_0008_folding + PAS_chr1-4_0295_folding => FAS4_16_no_1_fwd_complex  (cytoplasm)

1279. FAS4_18_no_1_fwd_complex_formation
   PAS_chr1-1_0008_folding + PAS_chr1-4_0295_folding => FAS4_18_no_1_fwd_complex  (cytoplasm)

1280. FAS5_12_no_1_fwd_complex_formation
   PAS_chr1-1_0008_folding + PAS_chr1-4_0295_folding => FAS5_12_no_1_fwd_complex  (cytoplasm)

1281. FAS5_14_no_1_fwd_complex_formation
   PAS_chr1-1_0008_folding + PAS_chr1-4_0295_folding => FAS5_14_no_1_fwd_complex  (cytoplasm)

1282. FAS5_16_no_1_fwd_complex_formation
   PAS_chr1-1_0008_folding + PAS_chr1-4_0295_folding => FAS5_16_no_1_fwd_complex  (cytoplasm)

1283. FAS5_18_no_1_fwd_complex_formation
   PAS_chr1-1_0008_folding + PAS_chr1-4_0295_folding => FAS5_18_no_1_fwd_complex  (cytoplasm)

1284. PAS_chr1-1_0008 Misfolding
   PAS_chr1-1_0008_folding => PAS_chr1-1_0008_misfolding  (cytoplasm)

1285. PAS_chr1-1_0008 Misfolding
   PAS_chr1-1_0008_misfolding => PAS_chr1-1_0008_subunit  (cytoplasm)

1286. r_PAS_chr1-1_0008_subunit_degradation
   2689 H2O + 2689 ATP + PAS_chr1-1_0008_subunit => 2689 H+ + 2689 Phosphate + 85 L-Glutamine + 141 L-Glutamate + 2689 ADP + 40 L-Methionine + 167 L-Serine + 138 L-Alanine + 97 L-Aspartate + 143 Glycine + 86 L-Asparagine + 73 L-Arginine + 23 L-Tryptophan + 103 L-Phenylalanine + 147 L-Lysine + 66 L-Tyrosine + 125 L-Threonine + 14 L-Cysteine + 186 L-Leucine + 41 L-Histidine + 160 L-Valine + 102 L-Proline + 133 L-Isoleucine  (cytoplasm)

1287. r_PAS_chr1-1_0009_peptide_translation
   5910 H2O + 2955 ATP + 2955 GTP + 58 L-Tyrosyl-tRNA(Tyr) + 88 L-Alanyl-tRNA(Ala) + 72 L-Arginyl-tRNA(Arg) + 78 L-Asparaginyl-tRNA(Asn) + 9 L-Cysteinyl-tRNA(Cys) + 50 L-Glutaminyl-tRNA(Gln) + 82 Glycyl-tRNA(Gly) + 33 L-Histidyl-tRNA(His) + 98 L-Isoleucyl-tRNA(Ile) + 147 L-Leucyl-tRNA(Leu) + 84 L-Lysine-tRNA (Lys) + 28 L-Methionyl-tRNA (Met) + 61 L-Phenylalanyl-tRNA(Phe) + 64 L-Prolyl-tRNA(Pro) + 168 L-Seryl-tRNA(Ser) + 75 L-Threonyl-tRNA(Thr) + 13 L-Tryptophanyl-tRNA(Trp) + 105 L-Valyl-tRNA(Val) + 76 L-Aspartyl-tRNA(Asp) + 88 L-Glutamyl-tRNA(Glu) => 5910 H+ + 5910 Phosphate + 2955 ADP + 2955 GDP + 58 tRNA(Tyr) + 88 tRNA(Ala) + 72 tRNA(Arg) + 78 tRNA(Asn) + 9 tRNA(Cys) + 50 tRNA(Gln) + 82 tRNA(Gly) + 33 tRNA(His) + 98 tRNA(Ile) + 147 tRNA(Leu) + 84 tRNA(Lys) + 28 tRNA(Met) + 61 tRNA(Phe) + 64 tRNA(Pro) + 168 tRNA(Ser) + 75 tRNA(Thr) + 13 tRNA(Trp) + 105 tRNA(Val) + 76 tRNA(Asp) + 88 tRNA (Glu) + PAS_chr1-1_0009_peptide  (cytoplasm)

1288. PAS_chr1-1_0009 signal peptide recognition
   PAS_chr1-1_0009_peptide => PAS_chr1-1_0009_translocate_1  (cytoplasm)

1289. PAS_chr1-1_0009 signal peptide recognition
   PAS_chr1-1_0009_translocate_1 => PAS_chr1-1_0009_translocate_2  (cytoplasm)

1290. Biding of PAS_chr1-1_0009-SRPC-SRC to the translocator SEC61C SRCPC and SRC dissociation
   2 H2O + 2 GTP + PAS_chr1-1_0009_translocate_2 => H+ + 2 Phosphate + 2 GDP + PAS_chr1-1_0009_translocate_3  (cytoplasm)

1291. Biding of PAS_chr1-1_0009-SRPC-SRC to the translocator SEC61C alternative SRCPC and SRC dissociation
   2 H2O + 2 GTP + PAS_chr1-1_0009_translocate_2 => H+ + 2 Phosphate + 2 GDP + PAS_chr1-1_0009_translocate_3  (cytoplasm)

1292. r_PAS_chr1-1_0013_peptide_translation
   2174 H2O + 1087 ATP + 1087 GTP + 25 L-Tyrosyl-tRNA(Tyr) + 18 L-Alanyl-tRNA(Ala) + 25 L-Arginyl-tRNA(Arg) + 26 L-Asparaginyl-tRNA(Asn) + 6 L-Cysteinyl-tRNA(Cys) + 22 L-Glutaminyl-tRNA(Gln) + 35 Glycyl-tRNA(Gly) + 27 L-Histidyl-tRNA(His) + 47 L-Isoleucyl-tRNA(Ile) + 55 L-Leucyl-tRNA(Leu) + 32 L-Lysine-tRNA (Lys) + 12 L-Methionyl-tRNA (Met) + 34 L-Phenylalanyl-tRNA(Phe) + 20 L-Prolyl-tRNA(Pro) + 35 L-Seryl-tRNA(Ser) + 22 L-Threonyl-tRNA(Thr) + 15 L-Tryptophanyl-tRNA(Trp) + 37 L-Valyl-tRNA(Val) + 26 L-Aspartyl-tRNA(Asp) + 24 L-Glutamyl-tRNA(Glu) => 2174 H+ + 2174 Phosphate + 1087 ADP + 1087 GDP + 25 tRNA(Tyr) + 18 tRNA(Ala) + 25 tRNA(Arg) + 26 tRNA(Asn) + 6 tRNA(Cys) + 22 tRNA(Gln) + 35 tRNA(Gly) + 27 tRNA(His) + 47 tRNA(Ile) + 55 tRNA(Leu) + 32 tRNA(Lys) + 12 tRNA(Met) + 34 tRNA(Phe) + 20 tRNA(Pro) + 35 tRNA(Ser) + 22 tRNA(Thr) + 15 tRNA(Trp) + 37 tRNA(Val) + 26 tRNA(Asp) + 24 tRNA (Glu) + PAS_chr1-1_0013_peptide  (cytoplasm)

1293. PAS_chr1-1_0013_Post_translation_PSTA_sec_RAC_complex
   PAS_chr1-1_0013_peptide => PAS_chr1-1_0013_translocate_1  (cytoplasm)

1294. PAS_chr1-1_0013_Post_translation_PSTA_sec_Ssa1_Ydj1_Snl1_complex
   H2O + ATP + PAS_chr1-1_0013_translocate_1 => H+ + Phosphate + ADP + PAS_chr1-1_0013_translocate_2  (cytoplasm)

1295. PAS_chr1-1_0013_Post_translation_PSTA_sec_SEC61SEC63C_complex
   PAS_chr1-1_0013_translocate_2 => PAS_chr1-1_0013_translocate_3  (cytoplasm)

1296. r_PAS_chr1-1_0028_peptide_translation
   2126 H2O + 1063 ATP + 1063 GTP + 15 L-Tyrosyl-tRNA(Tyr) + 38 L-Alanyl-tRNA(Ala) + 23 L-Arginyl-tRNA(Arg) + 21 L-Asparaginyl-tRNA(Asn) + 14 L-Cysteinyl-tRNA(Cys) + 24 L-Glutaminyl-tRNA(Gln) + 51 Glycyl-tRNA(Gly) + 4 L-Histidyl-tRNA(His) + 45 L-Isoleucyl-tRNA(Ile) + 53 L-Leucyl-tRNA(Leu) + 18 L-Lysine-tRNA (Lys) + 17 L-Methionyl-tRNA (Met) + 45 L-Phenylalanyl-tRNA(Phe) + 17 L-Prolyl-tRNA(Pro) + 25 L-Seryl-tRNA(Ser) + 36 L-Threonyl-tRNA(Thr) + 9 L-Tryptophanyl-tRNA(Trp) + 37 L-Valyl-tRNA(Val) + 21 L-Aspartyl-tRNA(Asp) + 18 L-Glutamyl-tRNA(Glu) => 2126 H+ + 2126 Phosphate + 1063 ADP + 1063 GDP + 15 tRNA(Tyr) + 38 tRNA(Ala) + 23 tRNA(Arg) + 21 tRNA(Asn) + 14 tRNA(Cys) + 24 tRNA(Gln) + 51 tRNA(Gly) + 4 tRNA(His) + 45 tRNA(Ile) + 53 tRNA(Leu) + 18 tRNA(Lys) + 17 tRNA(Met) + 45 tRNA(Phe) + 17 tRNA(Pro) + 25 tRNA(Ser) + 36 tRNA(Thr) + 9 tRNA(Trp) + 37 tRNA(Val) + 21 tRNA(Asp) + 18 tRNA (Glu) + PAS_chr1-1_0028_peptide  (cytoplasm)

1297. PAS_chr1-1_0028_Post_translation_PSTA_sec_RAC_complex
   PAS_chr1-1_0028_peptide => PAS_chr1-1_0028_translocate_1  (cytoplasm)

1298. PAS_chr1-1_0028_Post_translation_PSTA_sec_Ssa1_Ydj1_Snl1_complex
   H2O + ATP + PAS_chr1-1_0028_translocate_1 => H+ + Phosphate + ADP + PAS_chr1-1_0028_translocate_2  (cytoplasm)

1299. PAS_chr1-1_0028_Post_translation_PSTA_sec_SEC61SEC63C_complex
   PAS_chr1-1_0028_translocate_2 => PAS_chr1-1_0028_translocate_3  (cytoplasm)

1300. r_PAS_chr1-1_0030_peptide_translation
   2342 H2O + 1171 ATP + 1171 GTP + 19 L-Tyrosyl-tRNA(Tyr) + 55 L-Alanyl-tRNA(Ala) + 18 L-Arginyl-tRNA(Arg) + 22 L-Asparaginyl-tRNA(Asn) + 9 L-Cysteinyl-tRNA(Cys) + 12 L-Glutaminyl-tRNA(Gln) + 52 Glycyl-tRNA(Gly) + 4 L-Histidyl-tRNA(His) + 51 L-Isoleucyl-tRNA(Ile) + 61 L-Leucyl-tRNA(Leu) + 30 L-Lysine-tRNA (Lys) + 14 L-Methionyl-tRNA (Met) + 36 L-Phenylalanyl-tRNA(Phe) + 22 L-Prolyl-tRNA(Pro) + 48 L-Seryl-tRNA(Ser) + 23 L-Threonyl-tRNA(Thr) + 15 L-Tryptophanyl-tRNA(Trp) + 50 L-Valyl-tRNA(Val) + 16 L-Aspartyl-tRNA(Asp) + 28 L-Glutamyl-tRNA(Glu) => 2342 H+ + 2342 Phosphate + 1171 ADP + 1171 GDP + 19 tRNA(Tyr) + 55 tRNA(Ala) + 18 tRNA(Arg) + 22 tRNA(Asn) + 9 tRNA(Cys) + 12 tRNA(Gln) + 52 tRNA(Gly) + 4 tRNA(His) + 51 tRNA(Ile) + 61 tRNA(Leu) + 30 tRNA(Lys) + 14 tRNA(Met) + 36 tRNA(Phe) + 22 tRNA(Pro) + 48 tRNA(Ser) + 23 tRNA(Thr) + 15 tRNA(Trp) + 50 tRNA(Val) + 16 tRNA(Asp) + 28 tRNA (Glu) + PAS_chr1-1_0030_peptide  (cytoplasm)

1301. PAS_chr1-1_0030_Post_translation_PSTA_sec_RAC_complex
   PAS_chr1-1_0030_peptide => PAS_chr1-1_0030_translocate_1  (cytoplasm)

1302. PAS_chr1-1_0030_Post_translation_PSTA_sec_Ssa1_Ydj1_Snl1_complex
   H2O + ATP + PAS_chr1-1_0030_translocate_1 => H+ + Phosphate + ADP + PAS_chr1-1_0030_translocate_2  (cytoplasm)

1303. PAS_chr1-1_0030_Post_translation_PSTA_sec_SEC61SEC63C_complex
   PAS_chr1-1_0030_translocate_2 => PAS_chr1-1_0030_translocate_3  (cytoplasm)

1304. r_PAS_chr1-1_0044_peptide_translation
   1338 H2O + 669 ATP + 669 GTP + 11 L-Tyrosyl-tRNA(Tyr) + 15 L-Alanyl-tRNA(Ala) + 14 L-Arginyl-tRNA(Arg) + 17 L-Asparaginyl-tRNA(Asn) + 3 L-Cysteinyl-tRNA(Cys) + 13 L-Glutaminyl-tRNA(Gln) + 14 Glycyl-tRNA(Gly) + 11 L-Histidyl-tRNA(His) + 25 L-Isoleucyl-tRNA(Ile) + 44 L-Leucyl-tRNA(Leu) + 19 L-Lysine-tRNA (Lys) + 8 L-Methionyl-tRNA (Met) + 20 L-Phenylalanyl-tRNA(Phe) + 9 L-Prolyl-tRNA(Pro) + 26 L-Seryl-tRNA(Ser) + 18 L-Threonyl-tRNA(Thr) + 6 L-Tryptophanyl-tRNA(Trp) + 21 L-Valyl-tRNA(Val) + 22 L-Aspartyl-tRNA(Asp) + 18 L-Glutamyl-tRNA(Glu) => 1338 H+ + 1338 Phosphate + 669 ADP + 669 GDP + 11 tRNA(Tyr) + 15 tRNA(Ala) + 14 tRNA(Arg) + 17 tRNA(Asn) + 3 tRNA(Cys) + 13 tRNA(Gln) + 14 tRNA(Gly) + 11 tRNA(His) + 25 tRNA(Ile) + 44 tRNA(Leu) + 19 tRNA(Lys) + 8 tRNA(Met) + 20 tRNA(Phe) + 9 tRNA(Pro) + 26 tRNA(Ser) + 18 tRNA(Thr) + 6 tRNA(Trp) + 21 tRNA(Val) + 22 tRNA(Asp) + 18 tRNA (Glu) + PAS_chr1-1_0044_peptide  (cytoplasm)

1305. PAS_chr1-1_0044 signal peptide recognition
   PAS_chr1-1_0044_peptide => PAS_chr1-1_0044_translocate_1  (cytoplasm)

1306. PAS_chr1-1_0044 signal peptide recognition
   PAS_chr1-1_0044_translocate_1 => PAS_chr1-1_0044_translocate_2  (cytoplasm)

1307. Biding of PAS_chr1-1_0044-SRPC-SRC to the translocator SEC61C SRCPC and SRC dissociation
   2 H2O + 2 GTP + PAS_chr1-1_0044_translocate_2 => H+ + 2 Phosphate + 2 GDP + PAS_chr1-1_0044_translocate_3  (cytoplasm)

1308. Biding of PAS_chr1-1_0044-SRPC-SRC to the translocator SEC61C alternative SRCPC and SRC dissociation
   2 H2O + 2 GTP + PAS_chr1-1_0044_translocate_2 => H+ + 2 Phosphate + 2 GDP + PAS_chr1-1_0044_translocate_3  (cytoplasm)

1309. r_PAS_chr1-1_0047_peptide_translation
   2166 H2O + 1083 ATP + 1083 GTP + 18 L-Tyrosyl-tRNA(Tyr) + 27 L-Alanyl-tRNA(Ala) + 27 L-Arginyl-tRNA(Arg) + 29 L-Asparaginyl-tRNA(Asn) + 3 L-Cysteinyl-tRNA(Cys) + 20 L-Glutaminyl-tRNA(Gln) + 24 Glycyl-tRNA(Gly) + 13 L-Histidyl-tRNA(His) + 40 L-Isoleucyl-tRNA(Ile) + 54 L-Leucyl-tRNA(Leu) + 40 L-Lysine-tRNA (Lys) + 11 L-Methionyl-tRNA (Met) + 33 L-Phenylalanyl-tRNA(Phe) + 27 L-Prolyl-tRNA(Pro) + 39 L-Seryl-tRNA(Ser) + 35 L-Threonyl-tRNA(Thr) + 3 L-Tryptophanyl-tRNA(Trp) + 29 L-Valyl-tRNA(Val) + 22 L-Aspartyl-tRNA(Asp) + 47 L-Glutamyl-tRNA(Glu) => 2166 H+ + 2166 Phosphate + 1083 ADP + 1083 GDP + 18 tRNA(Tyr) + 27 tRNA(Ala) + 27 tRNA(Arg) + 29 tRNA(Asn) + 3 tRNA(Cys) + 20 tRNA(Gln) + 24 tRNA(Gly) + 13 tRNA(His) + 40 tRNA(Ile) + 54 tRNA(Leu) + 40 tRNA(Lys) + 11 tRNA(Met) + 33 tRNA(Phe) + 27 tRNA(Pro) + 39 tRNA(Ser) + 35 tRNA(Thr) + 3 tRNA(Trp) + 29 tRNA(Val) + 22 tRNA(Asp) + 47 tRNA (Glu) + PAS_chr1-1_0047_peptide  (cytoplasm)

1310. r_PAS_chr1-1_0050_peptide_translation
   1898 H2O + 949 ATP + 949 GTP + 9 L-Tyrosyl-tRNA(Tyr) + 56 L-Alanyl-tRNA(Ala) + 17 L-Arginyl-tRNA(Arg) + 16 L-Asparaginyl-tRNA(Asn) + L-Cysteinyl-tRNA(Cys) + 13 L-Glutaminyl-tRNA(Gln) + 28 Glycyl-tRNA(Gly) + 4 L-Histidyl-tRNA(His) + 34 L-Isoleucyl-tRNA(Ile) + 35 L-Leucyl-tRNA(Leu) + 39 L-Lysine-tRNA (Lys) + 7 L-Methionyl-tRNA (Met) + 14 L-Phenylalanyl-tRNA(Phe) + 35 L-Prolyl-tRNA(Pro) + 44 L-Seryl-tRNA(Ser) + 30 L-Threonyl-tRNA(Thr) + 3 L-Tryptophanyl-tRNA(Trp) + 32 L-Valyl-tRNA(Val) + 21 L-Aspartyl-tRNA(Asp) + 36 L-Glutamyl-tRNA(Glu) => 1898 H+ + 1898 Phosphate + 949 ADP + 949 GDP + 9 tRNA(Tyr) + 56 tRNA(Ala) + 17 tRNA(Arg) + 16 tRNA(Asn) + tRNA(Cys) + 13 tRNA(Gln) + 28 tRNA(Gly) + 4 tRNA(His) + 34 tRNA(Ile) + 35 tRNA(Leu) + 39 tRNA(Lys) + 7 tRNA(Met) + 14 tRNA(Phe) + 35 tRNA(Pro) + 44 tRNA(Ser) + 30 tRNA(Thr) + 3 tRNA(Trp) + 32 tRNA(Val) + 21 tRNA(Asp) + 36 tRNA (Glu) + PAS_chr1-1_0050_peptide  (cytoplasm)

1311. r_PAS_chr1-1_0054_peptide_translation
   1546 H2O + 773 ATP + 773 GTP + 7 L-Tyrosyl-tRNA(Tyr) + 24 L-Alanyl-tRNA(Ala) + 22 L-Arginyl-tRNA(Arg) + 10 L-Asparaginyl-tRNA(Asn) + 4 L-Cysteinyl-tRNA(Cys) + 13 L-Glutaminyl-tRNA(Gln) + 26 Glycyl-tRNA(Gly) + 9 L-Histidyl-tRNA(His) + 32 L-Isoleucyl-tRNA(Ile) + 39 L-Leucyl-tRNA(Leu) + 34 L-Lysine-tRNA (Lys) + 16 L-Methionyl-tRNA (Met) + 8 L-Phenylalanyl-tRNA(Phe) + 18 L-Prolyl-tRNA(Pro) + 28 L-Seryl-tRNA(Ser) + 15 L-Threonyl-tRNA(Thr) + 29 L-Valyl-tRNA(Val) + 22 L-Aspartyl-tRNA(Asp) + 30 L-Glutamyl-tRNA(Glu) => 1546 H+ + 1546 Phosphate + 773 ADP + 773 GDP + 7 tRNA(Tyr) + 24 tRNA(Ala) + 22 tRNA(Arg) + 10 tRNA(Asn) + 4 tRNA(Cys) + 13 tRNA(Gln) + 26 tRNA(Gly) + 9 tRNA(His) + 32 tRNA(Ile) + 39 tRNA(Leu) + 34 tRNA(Lys) + 16 tRNA(Met) + 8 tRNA(Phe) + 18 tRNA(Pro) + 28 tRNA(Ser) + 15 tRNA(Thr) + 29 tRNA(Val) + 22 tRNA(Asp) + 30 tRNA (Glu) + PAS_chr1-1_0054_peptide  (cytoplasm)

1312. PAS_chr1-1_0054 folding into c
   PAS_chr1-1_0054_peptide => PAS_chr1-1_0054_folding  (cytoplasm)

1313. NTP1_no_4_fwd_complex_formation
   PAS_chr1-1_0054_folding => NTP1_no_4_fwd_complex  (cytoplasm)

1314. PAS_chr1-1_0054 Misfolding
   PAS_chr1-1_0054_folding => PAS_chr1-1_0054_misfolding  (cytoplasm)

1315. PAS_chr1-1_0054 Misfolding
   PAS_chr1-1_0054_misfolding => PAS_chr1-1_0054_subunit  (cytoplasm)

1316. r_PAS_chr1-1_0054_subunit_degradation
   500 H2O + 500 ATP + PAS_chr1-1_0054_subunit => 500 H+ + 500 Phosphate + 13 L-Glutamine + 30 L-Glutamate + 500 ADP + 16 L-Methionine + 28 L-Serine + 24 L-Alanine + 22 L-Aspartate + 26 Glycine + 10 L-Asparagine + 22 L-Arginine + 8 L-Phenylalanine + 34 L-Lysine + 7 L-Tyrosine + 15 L-Threonine + 4 L-Cysteine + 39 L-Leucine + 9 L-Histidine + 29 L-Valine + 18 L-Proline + 32 L-Isoleucine  (cytoplasm)

1317. Mach_proteasome_complex_formation
   PAS_chr1-3_0195_folding [cytoplasm] + PAS_chr1-1_0054_folding [cytoplasm] + PAS_chr1-1_0079_folding [cytoplasm] + PAS_chr1-1_0299_folding [cytoplasm] + PAS_chr3_0881_folding [cytoplasm] + PAS_chr4_0736_folding [cytoplasm] + PAS_chr4_0731_folding [cytoplasm] + PAS_chr4_0300_folding [cytoplasm] + PAS_chr4_0387_folding [cytoplasm] + PAS_chr2-1_0892_folding [cytoplasm] + PAS_chr2-2_0445_folding [nucleus] + PAS_chr3_0748_folding [cytoplasm] + PAS_chr2-1_0122_folding [cytoplasm] + PAS_chr2-2_0073_folding [cytoplasm] + PAS_chr1-4_0117_folding [cytoplasm] + PAS_chr4_0668_folding [cytoplasm] + PAS_chr4_0776_folding [cytoplasm] + PAS_chr1-4_0567_folding [cytoplasm] + PAS_chr4_0066_folding [cytoplasm] + PAS_chr2-1_0188_folding [cytoplasm] + PAS_chr4_0506_folding [cytoplasm] + PAS_chr3_0450_folding [cytoplasm] + PAS_chr3_1129_folding [nucleus] + PAS_chr2-1_0291_folding [cytoplasm] + PAS_chr3_0699_folding [cytoplasm] + PAS_chr3_1069_folding [cytoplasm] + PAS_chr4_0299_folding [nucleus] + PAS_chr3_0223_folding [cytoplasm] + PAS_chr2-2_0341_folding [cytoplasm] + PAS_c034_0038_folding [cytoplasm] + PAS_chr3_0457_folding [cytoplasm] + PAS_chr3_0898_folding [cytoplasm] + PAS_chr2-1_0656_folding [cytoplasm] + PAS_chr3_1083_folding [cytoplasm] + PAS_chr2-1_0597_folding [cytoplasm] + PAS_chr1-3_0258_folding [cytoplasm] + PAS_chr3_0117_folding [cytoplasm] + PAS_chr2-1_0164_folding [cytoplasm] + PAS_chr1-1_0363_folding [cytoplasm] + PAS_chr3_0710_folding [cytoplasm] + PAS_chr4_0761_folding [nucleus] + PAS_chr3_0776_folding [cytoplasm] => Mach_proteasome_complex [cytoplasm]

1318. r_PAS_chr1-1_0062_peptide_translation
   1010 H2O + 505 ATP + 505 GTP + 8 L-Tyrosyl-tRNA(Tyr) + 17 L-Alanyl-tRNA(Ala) + 19 L-Arginyl-tRNA(Arg) + 6 L-Asparaginyl-tRNA(Asn) + 4 L-Cysteinyl-tRNA(Cys) + 9 L-Glutaminyl-tRNA(Gln) + 13 Glycyl-tRNA(Gly) + 7 L-Histidyl-tRNA(His) + 12 L-Isoleucyl-tRNA(Ile) + 23 L-Leucyl-tRNA(Leu) + 18 L-Lysine-tRNA (Lys) + 10 L-Methionyl-tRNA (Met) + 9 L-Phenylalanyl-tRNA(Phe) + 14 L-Prolyl-tRNA(Pro) + 10 L-Seryl-tRNA(Ser) + 19 L-Threonyl-tRNA(Thr) + L-Tryptophanyl-tRNA(Trp) + 18 L-Valyl-tRNA(Val) + 13 L-Aspartyl-tRNA(Asp) + 22 L-Glutamyl-tRNA(Glu) => 1010 H+ + 1010 Phosphate + 505 ADP + 505 GDP + 8 tRNA(Tyr) + 17 tRNA(Ala) + 19 tRNA(Arg) + 6 tRNA(Asn) + 4 tRNA(Cys) + 9 tRNA(Gln) + 13 tRNA(Gly) + 7 tRNA(His) + 12 tRNA(Ile) + 23 tRNA(Leu) + 18 tRNA(Lys) + 10 tRNA(Met) + 9 tRNA(Phe) + 14 tRNA(Pro) + 10 tRNA(Ser) + 19 tRNA(Thr) + tRNA(Trp) + 18 tRNA(Val) + 13 tRNA(Asp) + 22 tRNA (Glu) + PAS_chr1-1_0062_peptide  (cytoplasm)

1319. PAS_chr1-1_0062 folding into c
   PAS_chr1-1_0062_peptide => PAS_chr1-1_0062_folding  (cytoplasm)

1320. GTP89H_no_1_fwd_complex_formation
   PAS_chr1-1_0062_folding => GTP89H_no_1_fwd_complex  (cytoplasm)

1321. OXPTPH_no_1_fwd_complex_formation
   PAS_chr1-1_0062_folding => OXPTPH_no_1_fwd_complex  (cytoplasm)

1322. FAPTPAH_no_1_fwd_complex_formation
   PAS_chr1-1_0062_folding => FAPTPAH_no_1_fwd_complex  (cytoplasm)

1323. 25DAPTPM_no_1_fwd_complex_formation
   PAS_chr1-1_0062_folding => 25DAPTPM_no_1_fwd_complex  (cytoplasm)

1324. PAS_chr1-1_0062 Misfolding
   PAS_chr1-1_0062_folding => PAS_chr1-1_0062_misfolding  (cytoplasm)

1325. PAS_chr1-1_0062 Misfolding
   PAS_chr1-1_0062_misfolding => PAS_chr1-1_0062_subunit  (cytoplasm)

1326. r_PAS_chr1-1_0062_subunit_degradation
   326 H2O + 326 ATP + PAS_chr1-1_0062_subunit => 326 H+ + 326 Phosphate + 9 L-Glutamine + 22 L-Glutamate + 326 ADP + 10 L-Methionine + 10 L-Serine + 17 L-Alanine + 13 L-Aspartate + 13 Glycine + 6 L-Asparagine + 19 L-Arginine + L-Tryptophan + 9 L-Phenylalanine + 18 L-Lysine + 8 L-Tyrosine + 19 L-Threonine + 4 L-Cysteine + 23 L-Leucine + 7 L-Histidine + 18 L-Valine + 14 L-Proline + 12 L-Isoleucine  (cytoplasm)

1327. r_PAS_chr1-1_0063_peptide_translation
   2734 H2O + 1367 ATP + 1367 GTP + 30 L-Tyrosyl-tRNA(Tyr) + 26 L-Alanyl-tRNA(Ala) + 23 L-Arginyl-tRNA(Arg) + 47 L-Asparaginyl-tRNA(Asn) + 8 L-Cysteinyl-tRNA(Cys) + 30 L-Glutaminyl-tRNA(Gln) + 40 Glycyl-tRNA(Gly) + 19 L-Histidyl-tRNA(His) + 38 L-Isoleucyl-tRNA(Ile) + 65 L-Leucyl-tRNA(Leu) + 44 L-Lysine-tRNA (Lys) + 17 L-Methionyl-tRNA (Met) + 41 L-Phenylalanyl-tRNA(Phe) + 25 L-Prolyl-tRNA(Pro) + 69 L-Seryl-tRNA(Ser) + 25 L-Threonyl-tRNA(Thr) + 10 L-Tryptophanyl-tRNA(Trp) + 38 L-Valyl-tRNA(Val) + 45 L-Aspartyl-tRNA(Asp) + 43 L-Glutamyl-tRNA(Glu) => 2734 H+ + 2734 Phosphate + 1367 ADP + 1367 GDP + 30 tRNA(Tyr) + 26 tRNA(Ala) + 23 tRNA(Arg) + 47 tRNA(Asn) + 8 tRNA(Cys) + 30 tRNA(Gln) + 40 tRNA(Gly) + 19 tRNA(His) + 38 tRNA(Ile) + 65 tRNA(Leu) + 44 tRNA(Lys) + 17 tRNA(Met) + 41 tRNA(Phe) + 25 tRNA(Pro) + 69 tRNA(Ser) + 25 tRNA(Thr) + 10 tRNA(Trp) + 38 tRNA(Val) + 45 tRNA(Asp) + 43 tRNA (Glu) + PAS_chr1-1_0063_peptide  (cytoplasm)

1328. PAS_chr1-1_0063_Post_translation_PSTA_sec_RAC_complex
   PAS_chr1-1_0063_peptide => PAS_chr1-1_0063_translocate_1  (cytoplasm)

1329. PAS_chr1-1_0063_Post_translation_PSTA_sec_Ssa1_Ydj1_Snl1_complex
   H2O + ATP + PAS_chr1-1_0063_translocate_1 => H+ + Phosphate + ADP + PAS_chr1-1_0063_translocate_2  (cytoplasm)

1330. PAS_chr1-1_0063_Post_translation_PSTA_sec_SEC61SEC63C_complex
   PAS_chr1-1_0063_translocate_2 => PAS_chr1-1_0063_translocate_3  (cytoplasm)

1331. r_PAS_chr1-1_0067_peptide_translation
   2126 H2O + 1063 ATP + 1063 GTP + 18 L-Tyrosyl-tRNA(Tyr) + 35 L-Alanyl-tRNA(Ala) + 21 L-Arginyl-tRNA(Arg) + 26 L-Asparaginyl-tRNA(Asn) + 5 L-Cysteinyl-tRNA(Cys) + 23 L-Glutaminyl-tRNA(Gln) + 32 Glycyl-tRNA(Gly) + 11 L-Histidyl-tRNA(His) + 31 L-Isoleucyl-tRNA(Ile) + 59 L-Leucyl-tRNA(Leu) + 35 L-Lysine-tRNA (Lys) + 6 L-Methionyl-tRNA (Met) + 17 L-Phenylalanyl-tRNA(Phe) + 22 L-Prolyl-tRNA(Pro) + 44 L-Seryl-tRNA(Ser) + 27 L-Threonyl-tRNA(Thr) + 4 L-Tryptophanyl-tRNA(Trp) + 45 L-Valyl-tRNA(Val) + 39 L-Aspartyl-tRNA(Asp) + 31 L-Glutamyl-tRNA(Glu) => 2126 H+ + 2126 Phosphate + 1063 ADP + 1063 GDP + 18 tRNA(Tyr) + 35 tRNA(Ala) + 21 tRNA(Arg) + 26 tRNA(Asn) + 5 tRNA(Cys) + 23 tRNA(Gln) + 32 tRNA(Gly) + 11 tRNA(His) + 31 tRNA(Ile) + 59 tRNA(Leu) + 35 tRNA(Lys) + 6 tRNA(Met) + 17 tRNA(Phe) + 22 tRNA(Pro) + 44 tRNA(Ser) + 27 tRNA(Thr) + 4 tRNA(Trp) + 45 tRNA(Val) + 39 tRNA(Asp) + 31 tRNA (Glu) + PAS_chr1-1_0067_peptide  (cytoplasm)

1332. PAS_chr1-1_0067 folding into c
   PAS_chr1-1_0067_peptide => PAS_chr1-1_0067_folding  (cytoplasm)

1333. ACGAMPM_no_1_fwd_complex_formation
   PAS_chr1-1_0067_folding => ACGAMPM_no_1_fwd_complex  (cytoplasm)

1334. ACGAMPM_no_1_rvs_complex_formation
   PAS_chr1-1_0067_folding => ACGAMPM_no_1_rvs_complex  (cytoplasm)

1335. PAS_chr1-1_0067 Misfolding
   PAS_chr1-1_0067_folding => PAS_chr1-1_0067_misfolding  (cytoplasm)

1336. PAS_chr1-1_0067 Misfolding
   PAS_chr1-1_0067_misfolding => PAS_chr1-1_0067_subunit  (cytoplasm)

1337. r_PAS_chr1-1_0067_subunit_degradation
   689 H2O + 689 ATP + PAS_chr1-1_0067_subunit => 689 H+ + 689 Phosphate + 23 L-Glutamine + 31 L-Glutamate + 689 ADP + 6 L-Methionine + 44 L-Serine + 35 L-Alanine + 39 L-Aspartate + 32 Glycine + 26 L-Asparagine + 21 L-Arginine + 4 L-Tryptophan + 17 L-Phenylalanine + 35 L-Lysine + 18 L-Tyrosine + 27 L-Threonine + 5 L-Cysteine + 59 L-Leucine + 11 L-Histidine + 45 L-Valine + 22 L-Proline + 31 L-Isoleucine  (cytoplasm)

1338. r_PAS_chr1-1_0069_peptide_translation
   2282 H2O + 1141 ATP + 1141 GTP + 25 L-Tyrosyl-tRNA(Tyr) + 27 L-Alanyl-tRNA(Ala) + 30 L-Arginyl-tRNA(Arg) + 35 L-Asparaginyl-tRNA(Asn) + 10 L-Cysteinyl-tRNA(Cys) + 14 L-Glutaminyl-tRNA(Gln) + 27 Glycyl-tRNA(Gly) + 13 L-Histidyl-tRNA(His) + 43 L-Isoleucyl-tRNA(Ile) + 69 L-Leucyl-tRNA(Leu) + 24 L-Lysine-tRNA (Lys) + 23 L-Methionyl-tRNA (Met) + 50 L-Phenylalanyl-tRNA(Phe) + 23 L-Prolyl-tRNA(Pro) + 34 L-Seryl-tRNA(Ser) + 28 L-Threonyl-tRNA(Thr) + 19 L-Tryptophanyl-tRNA(Trp) + 35 L-Valyl-tRNA(Val) + 24 L-Aspartyl-tRNA(Asp) + 17 L-Glutamyl-tRNA(Glu) => 2282 H+ + 2282 Phosphate + 1141 ADP + 1141 GDP + 25 tRNA(Tyr) + 27 tRNA(Ala) + 30 tRNA(Arg) + 35 tRNA(Asn) + 10 tRNA(Cys) + 14 tRNA(Gln) + 27 tRNA(Gly) + 13 tRNA(His) + 43 tRNA(Ile) + 69 tRNA(Leu) + 24 tRNA(Lys) + 23 tRNA(Met) + 50 tRNA(Phe) + 23 tRNA(Pro) + 34 tRNA(Ser) + 28 tRNA(Thr) + 19 tRNA(Trp) + 35 tRNA(Val) + 24 tRNA(Asp) + 17 tRNA (Glu) + PAS_chr1-1_0069_peptide  (cytoplasm)

1339. PAS_chr1-1_0069_Post_translation_PSTA_sec_RAC_complex
   PAS_chr1-1_0069_peptide => PAS_chr1-1_0069_translocate_1  (cytoplasm)

1340. PAS_chr1-1_0069_Post_translation_PSTA_sec_Ssa1_Ydj1_Snl1_complex
   H2O + ATP + PAS_chr1-1_0069_translocate_1 => H+ + Phosphate + ADP + PAS_chr1-1_0069_translocate_2  (cytoplasm)

1341. PAS_chr1-1_0069_Post_translation_PSTA_sec_SEC61SEC63C_complex
   PAS_chr1-1_0069_translocate_2 => PAS_chr1-1_0069_translocate_3  (cytoplasm)

1342. r_PAS_chr1-1_0072_peptide_translation
   1450 H2O + 725 ATP + 725 GTP + 14 L-Tyrosyl-tRNA(Tyr) + 35 L-Alanyl-tRNA(Ala) + 11 L-Arginyl-tRNA(Arg) + 20 L-Asparaginyl-tRNA(Asn) + 3 L-Cysteinyl-tRNA(Cys) + 12 L-Glutaminyl-tRNA(Gln) + 29 Glycyl-tRNA(Gly) + 11 L-Histidyl-tRNA(His) + 19 L-Isoleucyl-tRNA(Ile) + 29 L-Leucyl-tRNA(Leu) + 28 L-Lysine-tRNA (Lys) + 8 L-Methionyl-tRNA (Met) + 16 L-Phenylalanyl-tRNA(Phe) + 16 L-Prolyl-tRNA(Pro) + 22 L-Seryl-tRNA(Ser) + 15 L-Threonyl-tRNA(Thr) + 3 L-Tryptophanyl-tRNA(Trp) + 26 L-Valyl-tRNA(Val) + 21 L-Aspartyl-tRNA(Asp) + 24 L-Glutamyl-tRNA(Glu) => 1450 H+ + 1450 Phosphate + 725 ADP + 725 GDP + 14 tRNA(Tyr) + 35 tRNA(Ala) + 11 tRNA(Arg) + 20 tRNA(Asn) + 3 tRNA(Cys) + 12 tRNA(Gln) + 29 tRNA(Gly) + 11 tRNA(His) + 19 tRNA(Ile) + 29 tRNA(Leu) + 28 tRNA(Lys) + 8 tRNA(Met) + 16 tRNA(Phe) + 16 tRNA(Pro) + 22 tRNA(Ser) + 15 tRNA(Thr) + 3 tRNA(Trp) + 26 tRNA(Val) + 21 tRNA(Asp) + 24 tRNA (Glu) + PAS_chr1-1_0072_peptide  (cytoplasm)

1343. PAS_chr1-1_0072 folding into c
   PAS_chr1-1_0072_peptide => PAS_chr1-1_0072_folding  (cytoplasm)

1344. FBA2_no_1_fwd_complex_formation
   PAS_chr1-1_0072_folding => FBA2_no_1_fwd_complex  (cytoplasm)

1345. FBA2_no_1_rvs_complex_formation
   PAS_chr1-1_0072_folding => FBA2_no_1_rvs_complex  (cytoplasm)

1346. FBA3_no_1_fwd_complex_formation
   PAS_chr1-1_0072_folding => FBA3_no_1_fwd_complex  (cytoplasm)

1347. FBA3_no_1_rvs_complex_formation
   PAS_chr1-1_0072_folding => FBA3_no_1_rvs_complex  (cytoplasm)

1348. FBA_no_1_fwd_complex_formation
   PAS_chr1-1_0072_folding => FBA_no_1_fwd_complex  (cytoplasm)

1349. FBA_no_1_rvs_complex_formation
   PAS_chr1-1_0072_folding => FBA_no_1_rvs_complex  (cytoplasm)

1350. FBAx_no_1_fwd_complex_formation
   PAS_chr1-1_0072_folding => FBAx_no_1_fwd_complex  (cytoplasm)

1351. FBAx_no_1_rvs_complex_formation
   PAS_chr1-1_0072_folding => FBAx_no_1_rvs_complex  (cytoplasm)

1352. FBA3x_no_1_fwd_complex_formation
   PAS_chr1-1_0072_folding => FBA3x_no_1_fwd_complex  (cytoplasm)

1353. FBA3x_no_1_rvs_complex_formation
   PAS_chr1-1_0072_folding => FBA3x_no_1_rvs_complex  (cytoplasm)

1354. PAS_chr1-1_0072 Misfolding
   PAS_chr1-1_0072_folding => PAS_chr1-1_0072_misfolding  (cytoplasm)

1355. PAS_chr1-1_0072 Misfolding
   PAS_chr1-1_0072_misfolding => PAS_chr1-1_0072_subunit  (cytoplasm)

1356. r_PAS_chr1-1_0072_subunit_degradation
   469 H2O + 469 ATP + PAS_chr1-1_0072_subunit => 469 H+ + 469 Phosphate + 12 L-Glutamine + 24 L-Glutamate + 469 ADP + 8 L-Methionine + 22 L-Serine + 35 L-Alanine + 21 L-Aspartate + 29 Glycine + 20 L-Asparagine + 11 L-Arginine + 3 L-Tryptophan + 16 L-Phenylalanine + 28 L-Lysine + 14 L-Tyrosine + 15 L-Threonine + 3 L-Cysteine + 29 L-Leucine + 11 L-Histidine + 26 L-Valine + 16 L-Proline + 19 L-Isoleucine  (cytoplasm)

1357. r_PAS_chr1-1_0079_peptide_translation
   1674 H2O + 837 ATP + 837 GTP + 18 L-Tyrosyl-tRNA(Tyr) + 14 L-Alanyl-tRNA(Ala) + 10 L-Arginyl-tRNA(Arg) + 24 L-Asparaginyl-tRNA(Asn) + 5 L-Cysteinyl-tRNA(Cys) + 16 L-Glutaminyl-tRNA(Gln) + 13 Glycyl-tRNA(Gly) + 4 L-Histidyl-tRNA(His) + 34 L-Isoleucyl-tRNA(Ile) + 57 L-Leucyl-tRNA(Leu) + 34 L-Lysine-tRNA (Lys) + 8 L-Methionyl-tRNA (Met) + 19 L-Phenylalanyl-tRNA(Phe) + 6 L-Prolyl-tRNA(Pro) + 36 L-Seryl-tRNA(Ser) + 23 L-Threonyl-tRNA(Thr) + 7 L-Tryptophanyl-tRNA(Trp) + 20 L-Valyl-tRNA(Val) + 30 L-Aspartyl-tRNA(Asp) + 40 L-Glutamyl-tRNA(Glu) => 1674 H+ + 1674 Phosphate + 837 ADP + 837 GDP + 18 tRNA(Tyr) + 14 tRNA(Ala) + 10 tRNA(Arg) + 24 tRNA(Asn) + 5 tRNA(Cys) + 16 tRNA(Gln) + 13 tRNA(Gly) + 4 tRNA(His) + 34 tRNA(Ile) + 57 tRNA(Leu) + 34 tRNA(Lys) + 8 tRNA(Met) + 19 tRNA(Phe) + 6 tRNA(Pro) + 36 tRNA(Ser) + 23 tRNA(Thr) + 7 tRNA(Trp) + 20 tRNA(Val) + 30 tRNA(Asp) + 40 tRNA (Glu) + PAS_chr1-1_0079_peptide  (cytoplasm)

1358. PAS_chr1-1_0079 folding into c
   PAS_chr1-1_0079_peptide => PAS_chr1-1_0079_folding  (cytoplasm)

1359. NTP1_no_5_fwd_complex_formation
   PAS_chr1-1_0079_folding => NTP1_no_5_fwd_complex  (cytoplasm)

1360. PAS_chr1-1_0079 Misfolding
   PAS_chr1-1_0079_folding => PAS_chr1-1_0079_misfolding  (cytoplasm)

1361. PAS_chr1-1_0079 Misfolding
   PAS_chr1-1_0079_misfolding => PAS_chr1-1_0079_subunit  (cytoplasm)

1362. r_PAS_chr1-1_0079_subunit_degradation
   542 H2O + 542 ATP + PAS_chr1-1_0079_subunit => 542 H+ + 542 Phosphate + 16 L-Glutamine + 40 L-Glutamate + 542 ADP + 8 L-Methionine + 36 L-Serine + 14 L-Alanine + 30 L-Aspartate + 13 Glycine + 24 L-Asparagine + 10 L-Arginine + 7 L-Tryptophan + 19 L-Phenylalanine + 34 L-Lysine + 18 L-Tyrosine + 23 L-Threonine + 5 L-Cysteine + 57 L-Leucine + 4 L-Histidine + 20 L-Valine + 6 L-Proline + 34 L-Isoleucine  (cytoplasm)

1363. r_PAS_chr1-1_0081_peptide_translation
   1290 H2O + 645 ATP + 645 GTP + 12 L-Tyrosyl-tRNA(Tyr) + 23 L-Alanyl-tRNA(Ala) + 15 L-Arginyl-tRNA(Arg) + 15 L-Asparaginyl-tRNA(Asn) + 5 L-Cysteinyl-tRNA(Cys) + 18 L-Glutaminyl-tRNA(Gln) + 33 Glycyl-tRNA(Gly) + 7 L-Histidyl-tRNA(His) + 25 L-Isoleucyl-tRNA(Ile) + 30 L-Leucyl-tRNA(Leu) + 16 L-Lysine-tRNA (Lys) + 12 L-Methionyl-tRNA (Met) + 11 L-Phenylalanyl-tRNA(Phe) + 13 L-Prolyl-tRNA(Pro) + 22 L-Seryl-tRNA(Ser) + 18 L-Threonyl-tRNA(Thr) + 3 L-Tryptophanyl-tRNA(Trp) + 28 L-Valyl-tRNA(Val) + 4 L-Aspartyl-tRNA(Asp) + 12 L-Glutamyl-tRNA(Glu) => 1290 H+ + 1290 Phosphate + 645 ADP + 645 GDP + 12 tRNA(Tyr) + 23 tRNA(Ala) + 15 tRNA(Arg) + 15 tRNA(Asn) + 5 tRNA(Cys) + 18 tRNA(Gln) + 33 tRNA(Gly) + 7 tRNA(His) + 25 tRNA(Ile) + 30 tRNA(Leu) + 16 tRNA(Lys) + 12 tRNA(Met) + 11 tRNA(Phe) + 13 tRNA(Pro) + 22 tRNA(Ser) + 18 tRNA(Thr) + 3 tRNA(Trp) + 28 tRNA(Val) + 4 tRNA(Asp) + 12 tRNA (Glu) + PAS_chr1-1_0081_peptide  (cytoplasm)

1364. PAS_chr1-1_0081_Post_translation_PSTA_sec_RAC_complex
   PAS_chr1-1_0081_peptide => PAS_chr1-1_0081_translocate_1  (cytoplasm)

1365. PAS_chr1-1_0081_Post_translation_PSTA_sec_Ssa1_Ydj1_Snl1_complex
   H2O + ATP + PAS_chr1-1_0081_translocate_1 => H+ + Phosphate + ADP + PAS_chr1-1_0081_translocate_2  (cytoplasm)

1366. PAS_chr1-1_0081_Post_translation_PSTA_sec_SEC61SEC63C_complex
   PAS_chr1-1_0081_translocate_2 => PAS_chr1-1_0081_translocate_3  (cytoplasm)

1367. r_PAS_chr1-1_0103_peptide_translation
   1226 H2O + 613 ATP + 613 GTP + 11 L-Tyrosyl-tRNA(Tyr) + 16 L-Alanyl-tRNA(Ala) + 11 L-Arginyl-tRNA(Arg) + 9 L-Asparaginyl-tRNA(Asn) + 6 L-Cysteinyl-tRNA(Cys) + 16 L-Glutaminyl-tRNA(Gln) + 18 Glycyl-tRNA(Gly) + 9 L-Histidyl-tRNA(His) + 23 L-Isoleucyl-tRNA(Ile) + 23 L-Leucyl-tRNA(Leu) + 13 L-Lysine-tRNA (Lys) + 5 L-Methionyl-tRNA (Met) + 17 L-Phenylalanyl-tRNA(Phe) + 24 L-Prolyl-tRNA(Pro) + 24 L-Seryl-tRNA(Ser) + 22 L-Threonyl-tRNA(Thr) + 10 L-Tryptophanyl-tRNA(Trp) + 13 L-Valyl-tRNA(Val) + 21 L-Aspartyl-tRNA(Asp) + 15 L-Glutamyl-tRNA(Glu) => 1226 H+ + 1226 Phosphate + 613 ADP + 613 GDP + 11 tRNA(Tyr) + 16 tRNA(Ala) + 11 tRNA(Arg) + 9 tRNA(Asn) + 6 tRNA(Cys) + 16 tRNA(Gln) + 18 tRNA(Gly) + 9 tRNA(His) + 23 tRNA(Ile) + 23 tRNA(Leu) + 13 tRNA(Lys) + 5 tRNA(Met) + 17 tRNA(Phe) + 24 tRNA(Pro) + 24 tRNA(Ser) + 22 tRNA(Thr) + 10 tRNA(Trp) + 13 tRNA(Val) + 21 tRNA(Asp) + 15 tRNA (Glu) + PAS_chr1-1_0103_peptide  (cytoplasm)

1368. PAS_chr1-1_0103 signal peptide recognition
   PAS_chr1-1_0103_peptide => PAS_chr1-1_0103_translocate_1  (cytoplasm)

1369. PAS_chr1-1_0103 signal peptide recognition
   PAS_chr1-1_0103_translocate_1 => PAS_chr1-1_0103_translocate_2  (cytoplasm)

1370. Biding of PAS_chr1-1_0103-SRPC-SRC to the translocator SEC61C SRCPC and SRC dissociation
   2 H2O + 2 GTP + PAS_chr1-1_0103_translocate_2 => H+ + 2 Phosphate + 2 GDP + PAS_chr1-1_0103_translocate_3  (cytoplasm)

1371. Biding of PAS_chr1-1_0103-SRPC-SRC to the translocator SEC61C alternative SRCPC and SRC dissociation
   2 H2O + 2 GTP + PAS_chr1-1_0103_translocate_2 => H+ + 2 Phosphate + 2 GDP + PAS_chr1-1_0103_translocate_3  (cytoplasm)

1372. r_PAS_chr1-1_0107_peptide_translation
   1834 H2O + 917 ATP + 917 GTP + 17 L-Tyrosyl-tRNA(Tyr) + 40 L-Alanyl-tRNA(Ala) + 14 L-Arginyl-tRNA(Arg) + 21 L-Asparaginyl-tRNA(Asn) + 5 L-Cysteinyl-tRNA(Cys) + 18 L-Glutaminyl-tRNA(Gln) + 52 Glycyl-tRNA(Gly) + 4 L-Histidyl-tRNA(His) + 29 L-Isoleucyl-tRNA(Ile) + 30 L-Leucyl-tRNA(Leu) + 33 L-Lysine-tRNA (Lys) + 8 L-Methionyl-tRNA (Met) + 20 L-Phenylalanyl-tRNA(Phe) + 16 L-Prolyl-tRNA(Pro) + 36 L-Seryl-tRNA(Ser) + 18 L-Threonyl-tRNA(Thr) + 6 L-Tryptophanyl-tRNA(Trp) + 38 L-Valyl-tRNA(Val) + 18 L-Aspartyl-tRNA(Asp) + 35 L-Glutamyl-tRNA(Glu) => 1834 H+ + 1834 Phosphate + 917 ADP + 917 GDP + 17 tRNA(Tyr) + 40 tRNA(Ala) + 14 tRNA(Arg) + 21 tRNA(Asn) + 5 tRNA(Cys) + 18 tRNA(Gln) + 52 tRNA(Gly) + 4 tRNA(His) + 29 tRNA(Ile) + 30 tRNA(Leu) + 33 tRNA(Lys) + 8 tRNA(Met) + 20 tRNA(Phe) + 16 tRNA(Pro) + 36 tRNA(Ser) + 18 tRNA(Thr) + 6 tRNA(Trp) + 38 tRNA(Val) + 18 tRNA(Asp) + 35 tRNA (Glu) + PAS_chr1-1_0107_peptide  (cytoplasm)

1373. PAS_chr1-1_0107 folding into c
   PAS_chr1-1_0107_peptide => PAS_chr1-1_0107_folding  (cytoplasm)

1374. GLUDyi_no_1_fwd_complex_formation
   PAS_chr1-1_0107_folding => GLUDyi_no_1_fwd_complex  (cytoplasm)

1375. PAS_chr1-1_0107 Misfolding
   PAS_chr1-1_0107_folding => PAS_chr1-1_0107_misfolding  (cytoplasm)

1376. PAS_chr1-1_0107 Misfolding
   PAS_chr1-1_0107_misfolding => PAS_chr1-1_0107_subunit  (cytoplasm)

1377. r_PAS_chr1-1_0107_subunit_degradation
   594 H2O + 594 ATP + PAS_chr1-1_0107_subunit => 594 H+ + 594 Phosphate + 18 L-Glutamine + 35 L-Glutamate + 594 ADP + 8 L-Methionine + 36 L-Serine + 40 L-Alanine + 18 L-Aspartate + 52 Glycine + 21 L-Asparagine + 14 L-Arginine + 6 L-Tryptophan + 20 L-Phenylalanine + 33 L-Lysine + 17 L-Tyrosine + 18 L-Threonine + 5 L-Cysteine + 30 L-Leucine + 4 L-Histidine + 38 L-Valine + 16 L-Proline + 29 L-Isoleucine  (cytoplasm)

1378. r_PAS_chr1-1_0111_peptide_translation
   2850 H2O + 1425 ATP + 1425 GTP + 29 L-Tyrosyl-tRNA(Tyr) + 53 L-Alanyl-tRNA(Ala) + 36 L-Arginyl-tRNA(Arg) + 28 L-Asparaginyl-tRNA(Asn) + 9 L-Cysteinyl-tRNA(Cys) + 26 L-Glutaminyl-tRNA(Gln) + 47 Glycyl-tRNA(Gly) + 21 L-Histidyl-tRNA(His) + 33 L-Isoleucyl-tRNA(Ile) + 74 L-Leucyl-tRNA(Leu) + 41 L-Lysine-tRNA (Lys) + 8 L-Methionyl-tRNA (Met) + 22 L-Phenylalanyl-tRNA(Phe) + 30 L-Prolyl-tRNA(Pro) + 52 L-Seryl-tRNA(Ser) + 48 L-Threonyl-tRNA(Thr) + 10 L-Tryptophanyl-tRNA(Trp) + 60 L-Valyl-tRNA(Val) + 38 L-Aspartyl-tRNA(Asp) + 47 L-Glutamyl-tRNA(Glu) => 2850 H+ + 2850 Phosphate + 1425 ADP + 1425 GDP + 29 tRNA(Tyr) + 53 tRNA(Ala) + 36 tRNA(Arg) + 28 tRNA(Asn) + 9 tRNA(Cys) + 26 tRNA(Gln) + 47 tRNA(Gly) + 21 tRNA(His) + 33 tRNA(Ile) + 74 tRNA(Leu) + 41 tRNA(Lys) + 8 tRNA(Met) + 22 tRNA(Phe) + 30 tRNA(Pro) + 52 tRNA(Ser) + 48 tRNA(Thr) + 10 tRNA(Trp) + 60 tRNA(Val) + 38 tRNA(Asp) + 47 tRNA (Glu) + PAS_chr1-1_0111_peptide  (cytoplasm)

1379. PAS_chr1-1_0111 folding into c
   PAS_chr1-1_0111_peptide => PAS_chr1-1_0111_folding  (cytoplasm)

1380. AMPTASECG_no_4_fwd_complex_formation
   PAS_chr1-1_0111_folding => AMPTASECG_no_4_fwd_complex  (cytoplasm)

1381. PAS_chr1-1_0111 Misfolding
   PAS_chr1-1_0111_folding => PAS_chr1-1_0111_misfolding  (cytoplasm)

1382. PAS_chr1-1_0111 Misfolding
   PAS_chr1-1_0111_misfolding => PAS_chr1-1_0111_subunit  (cytoplasm)

1383. r_PAS_chr1-1_0111_subunit_degradation
   924 H2O + 924 ATP + PAS_chr1-1_0111_subunit => 924 H+ + 924 Phosphate + 26 L-Glutamine + 47 L-Glutamate + 924 ADP + 8 L-Methionine + 52 L-Serine + 53 L-Alanine + 38 L-Aspartate + 47 Glycine + 28 L-Asparagine + 36 L-Arginine + 10 L-Tryptophan + 22 L-Phenylalanine + 41 L-Lysine + 29 L-Tyrosine + 48 L-Threonine + 9 L-Cysteine + 74 L-Leucine + 21 L-Histidine + 60 L-Valine + 30 L-Proline + 33 L-Isoleucine  (cytoplasm)

1384. r_PAS_chr1-1_0114_peptide_translation
   1478 H2O + 739 ATP + 739 GTP + 12 L-Tyrosyl-tRNA(Tyr) + 21 L-Alanyl-tRNA(Ala) + 12 L-Arginyl-tRNA(Arg) + 17 L-Asparaginyl-tRNA(Asn) + 8 L-Cysteinyl-tRNA(Cys) + 8 L-Glutaminyl-tRNA(Gln) + 28 Glycyl-tRNA(Gly) + 7 L-Histidyl-tRNA(His) + 27 L-Isoleucyl-tRNA(Ile) + 36 L-Leucyl-tRNA(Leu) + 31 L-Lysine-tRNA (Lys) + 7 L-Methionyl-tRNA (Met) + 16 L-Phenylalanyl-tRNA(Phe) + 7 L-Prolyl-tRNA(Pro) + 26 L-Seryl-tRNA(Ser) + 16 L-Threonyl-tRNA(Thr) + 5 L-Tryptophanyl-tRNA(Trp) + 33 L-Valyl-tRNA(Val) + 30 L-Aspartyl-tRNA(Asp) + 22 L-Glutamyl-tRNA(Glu) => 1478 H+ + 1478 Phosphate + 739 ADP + 739 GDP + 12 tRNA(Tyr) + 21 tRNA(Ala) + 12 tRNA(Arg) + 17 tRNA(Asn) + 8 tRNA(Cys) + 8 tRNA(Gln) + 28 tRNA(Gly) + 7 tRNA(His) + 27 tRNA(Ile) + 36 tRNA(Leu) + 31 tRNA(Lys) + 7 tRNA(Met) + 16 tRNA(Phe) + 7 tRNA(Pro) + 26 tRNA(Ser) + 16 tRNA(Thr) + 5 tRNA(Trp) + 33 tRNA(Val) + 30 tRNA(Asp) + 22 tRNA (Glu) + PAS_chr1-1_0114_peptide  (cytoplasm)

1385. PAS_chr1-1_0114 folding into c
   PAS_chr1-1_0114_peptide => PAS_chr1-1_0114_folding  (cytoplasm)

1386. NTP1_no_6_fwd_complex_formation
   PAS_chr1-1_0114_folding => NTP1_no_6_fwd_complex  (cytoplasm)

1387. PAS_chr1-1_0114 Misfolding
   PAS_chr1-1_0114_folding => PAS_chr1-1_0114_misfolding  (cytoplasm)

1388. PAS_chr1-1_0114 Misfolding
   PAS_chr1-1_0114_misfolding => PAS_chr1-1_0114_subunit  (cytoplasm)

1389. r_PAS_chr1-1_0114_subunit_degradation
   478 H2O + 478 ATP + PAS_chr1-1_0114_subunit => 478 H+ + 478 Phosphate + 8 L-Glutamine + 22 L-Glutamate + 478 ADP + 7 L-Methionine + 26 L-Serine + 21 L-Alanine + 30 L-Aspartate + 28 Glycine + 17 L-Asparagine + 12 L-Arginine + 5 L-Tryptophan + 16 L-Phenylalanine + 31 L-Lysine + 12 L-Tyrosine + 16 L-Threonine + 8 L-Cysteine + 36 L-Leucine + 7 L-Histidine + 33 L-Valine + 7 L-Proline + 27 L-Isoleucine  (cytoplasm)

1390. r_PAS_chr1-1_0117_peptide_translation
   4890 H2O + 2445 ATP + 2445 GTP + 12 L-Tyrosyl-tRNA(Tyr) + 97 L-Alanyl-tRNA(Ala) + 60 L-Arginyl-tRNA(Arg) + 40 L-Asparaginyl-tRNA(Asn) + 14 L-Cysteinyl-tRNA(Cys) + 35 L-Glutaminyl-tRNA(Gln) + 75 Glycyl-tRNA(Gly) + 23 L-Histidyl-tRNA(His) + 87 L-Isoleucyl-tRNA(Ile) + 133 L-Leucyl-tRNA(Leu) + 62 L-Lysine-tRNA (Lys) + 22 L-Methionyl-tRNA (Met) + 57 L-Phenylalanyl-tRNA(Phe) + 48 L-Prolyl-tRNA(Pro) + 111 L-Seryl-tRNA(Ser) + 81 L-Threonyl-tRNA(Thr) + 18 L-Tryptophanyl-tRNA(Trp) + 103 L-Valyl-tRNA(Val) + 80 L-Aspartyl-tRNA(Asp) + 64 L-Glutamyl-tRNA(Glu) => 4890 H+ + 4890 Phosphate + 2445 ADP + 2445 GDP + 12 tRNA(Tyr) + 97 tRNA(Ala) + 60 tRNA(Arg) + 40 tRNA(Asn) + 14 tRNA(Cys) + 35 tRNA(Gln) + 75 tRNA(Gly) + 23 tRNA(His) + 87 tRNA(Ile) + 133 tRNA(Leu) + 62 tRNA(Lys) + 22 tRNA(Met) + 57 tRNA(Phe) + 48 tRNA(Pro) + 111 tRNA(Ser) + 81 tRNA(Thr) + 18 tRNA(Trp) + 103 tRNA(Val) + 80 tRNA(Asp) + 64 tRNA (Glu) + PAS_chr1-1_0117_peptide  (cytoplasm)

1391. PAS_chr1-1_0117_Post_translation_PSTA_sec_RAC_complex
   PAS_chr1-1_0117_peptide => PAS_chr1-1_0117_translocate_1  (cytoplasm)

1392. PAS_chr1-1_0117_Post_translation_PSTA_sec_Ssa1_Ydj1_Snl1_complex
   H2O + ATP + PAS_chr1-1_0117_translocate_1 => H+ + Phosphate + ADP + PAS_chr1-1_0117_translocate_2  (cytoplasm)

1393. PAS_chr1-1_0117_Post_translation_PSTA_sec_SEC61SEC63C_complex
   PAS_chr1-1_0117_translocate_2 => PAS_chr1-1_0117_translocate_3  (cytoplasm)